Lipopolysaccharide biosynthesis in Bacillus thuringiensis
Subsystem of 1428.0 (lanl/friendlyNets), a genome-scale metabolic model of Bacillus thuringiensis. It holds 3 reactions and 5 genes.
The model file names no subsystems; reactions are grouped by the subsystem or pathway that their identifiers have in BiGG, VMH, KEGG or MetaCyc, so a group may be only a fragment of its pathway.

1. D-glycero-beta-D-manno-heptose 1,7-bisphosphate 7-phosphohydrolase, EC 3.1.3.82
   D-Glycero-D-manno-heptose1-7-bisphosphate + H2O -> D-Glycero-D-manno-heptose1-phosphate + Phosphate  (cytosol)
   Genes: WP_000181783.1

2. CTP:3-deoxy-D-manno-octulosonate cytidylyltransferase, EC 2.7.7.38
   KDO + CTP -> CMP-KDO + PPi + H+  (cytosol)
   Genes: WP_000890379.1

3. (R)-3-Hydroxytetradecanoly-[acyl-carrier-protein]:UDP-N-acetyl-glucosamine 3-O-(3-hydroxytetradecanoyl)transferase, EC 2.3.1.129
   UDP-N-acetylglucosamine + H+ + HMA -> UDP-3-O-(beta-hydroxymyristoyl)-N-acetylglucosamine + ACP  (cytosol)
   Genes: WP_000495741.1 or WP_001155960.1 or WP_000786062.1